# Cardiolipin Biosynthesis CL(20:4(5Z,8Z,11Z,14Z)/16:1(9Z)/22:5(4Z,7Z,10Z,13Z,16Z)/22:5(4Z,7Z,10Z,13Z,16Z)) (SMP0079805, PW080821)

Organism: Bos taurus
Category: Metabolic

## Reactions
1. NADH + Dihydroxyacetone phosphate + Hydrogen Ion => NAD + Glycerol 3-phosphate; catalysed by Glycerol-3-phosphate dehydrogenase [NAD(+)], cytoplasmic (GPD1)
2. Arachidonyl-CoA + Glycerol 3-phosphate => Coenzyme A + LPA(20:4(5Z,8Z,11Z,14Z)/0:0); catalysed by Dihydroxyacetone phosphate acyltransferase (GNPAT)
3. LPA(20:4(5Z,8Z,11Z,14Z)/0:0) + Palmitoleyl-CoA => Coenzyme A + PA(20:4(5Z,8Z,11Z,14Z)/16:1(9Z)); catalysed by 1-acyl-sn-glycerol-3-phosphate acyltransferase delta (AGPAT4)
4. Transport: PA(20:4(5Z,8Z,11Z,14Z)/16:1(9Z)) [Mitochondrial Outer Membrane] => PA(20:4(5Z,8Z,11Z,14Z)/16:1(9Z)) [Mitochondrial Inner Membrane]
5. Cytidine triphosphate + PA(20:4(5Z,8Z,11Z,14Z)/16:1(9Z)) => Pyrophosphate + CDP-DG(20:4(5Z,8Z,11Z,14Z)/16:1(9Z)); catalysed by Phosphatidate cytidylyltransferase 2 (CDS2); EC 2.7.7.41
6. Glycerol 3-phosphate + CDP-DG(20:4(5Z,8Z,11Z,14Z)/16:1(9Z)) => Cytidine monophosphate + PGP(20:4(5Z,8Z,11Z,14Z)/16:1(9Z)); catalysed by CDP-diacylglycerol--glycerol-3-phosphate 3-phosphatidyltransferase, mitochondrial (PGS1); EC 2.7.8.5
7. Water + PGP(20:4(5Z,8Z,11Z,14Z)/16:1(9Z)) => PG(20:4(5Z,8Z,11Z,14Z)/16:1(9Z)) + Phosphate; catalysed by Protein tyrosine phosphatase, mitochondrial 1 (PTPMT1)
8. CDP-DG(22:5(4Z,7Z,10Z,13Z,16Z)/22:5(4Z,7Z,10Z,13Z,16Z)) + PG(20:4(5Z,8Z,11Z,14Z)/16:1(9Z)) => Cytidine monophosphate + CL(20:4(5Z,8Z,11Z,14Z)/16:1(9Z)/22:5(4Z,7Z,10Z,13Z,16Z)/22:5(4Z,7Z,10Z,13Z,16Z)); catalysed by CRLS1 protein (CRLS1)

## Linked pathways
Glycolysis via Dihydroxyacetone phosphate

## Proteins
Glycerol-3-phosphate dehydrogenase [NAD(+)], cytoplasmic (GPD1, Q5EA88); Phosphatidate cytidylyltransferase 2 (CDS2, A0JNC1); Dihydroxyacetone phosphate acyltransferase (GNPAT, A4IF87); CDP-diacylglycerol--glycerol-3-phosphate 3-phosphatidyltransferase, mitochondrial (PGS1, Q2KJ28); CRLS1 protein (CRLS1, A5PJS7); Protein tyrosine phosphatase, mitochondrial 1 (PTPMT1, Q2NKZ7); 1-acyl-sn-glycerol-3-phosphate acyltransferase delta (AGPAT4, Q5E9R2)

## Metabolites
Arachidonyl-CoA; CDP-DG(20:4(5Z,8Z,11Z,14Z)/16:1(9Z)); CDP-DG(22:5(4Z,7Z,10Z,13Z,16Z)/22:5(4Z,7Z,10Z,13Z,16Z)); CL(20:4(5Z,8Z,11Z,14Z)/16:1(9Z)/22:5(4Z,7Z,10Z,13Z,16Z)/22:5(4Z,7Z,10Z,13Z,16Z)); Coenzyme A; Cytidine monophosphate; Cytidine triphosphate; Dihydroxyacetone phosphate; Glycerol 3-phosphate; Hydrogen Ion; LPA(20:4(5Z,8Z,11Z,14Z)/0:0); NAD; NADH; PA(20:4(5Z,8Z,11Z,14Z)/16:1(9Z)); PG(20:4(5Z,8Z,11Z,14Z)/16:1(9Z)); PGP(20:4(5Z,8Z,11Z,14Z)/16:1(9Z)); Palmitoleyl-CoA; Phosphate; Pyrophosphate; Water

## Description
Cardiolipin (CL) is an important component of the inner mitochondrial membrane where it constitutes about 20% of the total lipid composition. It is essential for the optimal function of numerous enzymes that are involved in mitochondrial energy metabolism. (Wikipedia) Cardiolipin biosynthesis occurs mainly in the mitochondria, but there also exists an alternative synthesis route for CDP-diacylglycerol that takes place in the endoplasmic reticulum. This second route may supplement this pathway. All membrane-localized enzymes are coloured dark green in the image. First, dihydroxyacetone phosphate (or glycerone phosphate) from glycolysis is used by the cytosolic enzyme glycerol-3-phosphate dehydrogenase [NAD(+)] to synthesize sn-glycerol 3-phosphate. Second, the mitochondrial outer membrane enzyme glycerol-3-phosphate acyltransferase esterifies an acyl-group to the sn-1 position of sn-glycerol 3-phosphate to form 1-acyl-sn-glycerol 3-phosphate (lysophosphatidic acid or LPA). Third, the enzyme 1-acyl-sn-glycerol-3-phosphate acyltransferase converts LPA into phosphatidic acid (PA or 1,2-diacyl-sn-glycerol 3-phosphate) by esterifying an acyl-group to the sn-2 position of the glycerol backbone. PA is then transferred to the inner mitochondrial membrane to continue cardiolipin synthesis. Fourth, magnesium-dependent phosphatidate cytidylyltransferase catalyzes the conversion of PA into CDP-diacylglycerol. Fifth, CDP-diacylglycerol--glycerol-3-phosphate 3-phosphatidyltransferase synthesizes phosphatidylglycerophosphate (PGP). Sixth, phosphatidylglycerophosphatase and protein-tyrosine phosphatase dephosphorylates PGP to form phosphatidylglycerol (PG). Last, cardiolipin synthase catalyzes the synthesis of cardiolipin by transferring a phosphatidyl group from a second CDP-diacylglycerol to PG. It requires a divalent metal cation cofactor.